Oxford Tomato Core Model (cropsinsilico/ODE_FBA_Photosynthesis2021): palmitate biosynthesis II (bacteria and plants)
Organism: an organism or community that the file does not name
28 reactions.

1. RXN-9514:3-oxoacyl-[acyl-carrier protein] reductase (RXN_9514_p), EC 1.1.1.100
   Acetoacetyl_ACPs + H+ + NADPH → NADP + Beta 3 hydroxybutyryl ACPs  (plastid)

2. 4.2.1.58-RXN:Crotonoyl-[acyl-carrier protein] hydratase (4.2.1.58_RXN_p)
   Beta 3 hydroxybutyryl ACPs ⇌ H2O + Crotonyl_ACPs  (plastid)

3. RXN-9657:Enoyl-[acyl-carrier protein] reductase (NADH) (RXN_9657_p), EC 1.3.1.9
   NADH + Crotonyl_ACPs + H+ → NAD + Butanoyl_ACPs  (plastid)

4. RXN-9516:3-oxoacyl-[acyl-carrier protein] synthase (RXN_9516_p), EC 2.3.1.41
   H+ + Butanoyl_ACPs + MALONYL_ACP → ACP + 3 oxo hexanoyl ACPs + CARBON-DIOXIDE  (plastid)

5. RXN-9518:3-oxoacyl-[acyl-carrier protein] reductase (RXN_9518_p), EC 1.1.1.100
   NADPH + H+ + 3 oxo hexanoyl ACPs → NADP + R 3 hydroxyhexanoyl ACPs  (plastid)

6. RXN-9520:3-hydroxydecanoyl-[acyl-carrier protein] dehydratase (RXN_9520_p), EC 4.2.1.59
   R 3 hydroxyhexanoyl ACPs → H2O + Hex 2 enoyl ACPs  (plastid)

7. RXN-9658:Enoyl-[acyl-carrier protein] reductase (NADPH, B-specific) (RXN_9658_p), EC 1.3.1.9
   H+ + Hex 2 enoyl ACPs + NADH → Hexanoyl_ACPs + NAD  (plastid)

8. RXN-9523:3-oxoacyl-[acyl-carrier protein] synthase (RXN_9523_p), EC 2.3.1.41
   Hexanoyl_ACPs + H+ + MALONYL_ACP → ACP + 3 Oxo octanoyl ACPs + CARBON-DIOXIDE  (plastid)

9. RXN-9524:3-oxoacyl-[acyl-carrier protein] reductase (RXN_9524_p), EC 1.1.1.100
   NADPH + H+ + 3 Oxo octanoyl ACPs → 3 Hydroxy octanoyl ACPs + NADP  (plastid)

10. 4.2.1.59-RXN:3-hydroxyoctanoyl-[acyl-carrier protein] dehydratase (4.2.1.59_RXN_p)
   3 Hydroxy octanoyl ACPs → H2O + 2 Octenoyl ACPs  (plastid)

11. RXN-9659:Enoyl-[acyl-carrier protein] reductase (NADPH, B-specific) (RXN_9659_p), EC 1.3.1.9
   NADH + H+ + 2 Octenoyl ACPs → Octanoyl_ACPs + NAD  (plastid)

12. RXN-9527:3-oxoacyl-[acyl-carrier protein] synthase (RXN_9527_p), EC 2.3.1.41
   MALONYL_ACP + H+ + Octanoyl_ACPs → 3 oxo decanoyl ACPs + CARBON-DIOXIDE + ACP  (plastid)

13. RXN-9528:3-oxoacyl-[acyl-carrier protein] reductase (RXN_9528_p), EC 1.1.1.100
   H+ + 3 oxo decanoyl ACPs + NADPH → NADP + Beta hydroxydecanoyl ACPs  (plastid)

14. RXN-9655:NIL (RXN_9655_p), EC 4.2.1.59
   Beta hydroxydecanoyl ACPs → Trans D2 decenoyl ACPs + H2O  (plastid)

15. RXN-9660:Enoyl-[acyl-carrier protein] reductase (NADPH, B-specific) (RXN_9660_p), EC 1.3.1.9
   NADH + Trans D2 decenoyl ACPs + H+ → Decanoyl_ACPs + NAD  (plastid)

16. RXN-9531:3-oxoacyl-[acyl-carrier protein] synthase (RXN_9531_p), EC 2.3.1.41
   H+ + MALONYL_ACP + Decanoyl_ACPs → ACP + 3 oxo dodecanoyl ACPs + CARBON-DIOXIDE  (plastid)

17. RXN-9532:3-oxoacyl-[acyl-carrier protein] reductase (RXN_9532_p), EC 1.1.1.100
   NADPH + 3 oxo dodecanoyl ACPs + H+ → R 3 hydroxydodecanoyl ACPs + NADP  (plastid)

18. RXN-9533:3-hydroxyoctanoyl-[acyl-carrier protein] dehydratase (RXN_9533_p), EC 4.2.1.59
   R 3 hydroxydodecanoyl ACPs → H2O + Dodec 2 enoyl ACPs  (plastid)

19. RXN-9661:Enoyl-[acyl-carrier protein] reductase (NADPH, B-specific) (RXN_9661_p), EC 1.3.1.9
   Dodec 2 enoyl ACPs + H+ + NADH → NAD + Dodecanoyl_ACPs  (plastid)

20. RXN-9535:3-oxoacyl-[acyl-carrier protein] synthase (RXN_9535_p), EC 2.3.1.41
   MALONYL_ACP + Dodecanoyl_ACPs + H+ → ACP + 3 oxo myristoyl ACPs + CARBON-DIOXIDE  (plastid)

21. RXN-9536:3-oxoacyl-[acyl-carrier protein] reductase (RXN_9536_p), EC 1.1.1.100
   3 oxo myristoyl ACPs + NADPH + H+ → R 3 hydroxymyristoyl ACPs + NADP  (plastid)

22. RXN-9537:3-hydroxyoctanoyl-[acyl-carrier protein] dehydratase (RXN_9537_p), EC 4.2.1.59
   R 3 hydroxymyristoyl ACPs → Tetradec 2 enoyl ACPs + H2O  (plastid)

23. RXN-9662:Enoyl-[acyl-carrier protein] reductase (NADPH, B-specific) (RXN_9662_p), EC 1.3.1.9
   Tetradec 2 enoyl ACPs + NADH + H+ → Myristoyl_ACPs + NAD  (plastid)

24. RXN-9539:3-oxoacyl-[acyl-carrier protein] synthase (RXN_9539_p), EC 2.3.1.41
   H+ + MALONYL_ACP + Myristoyl_ACPs → CARBON-DIOXIDE + 3 oxo palmitoyl ACPs + ACP  (plastid)

25. RXN-9540:3-oxoacyl-[acyl-carrier protein] reductase (RXN_9540_p), EC 1.1.1.100
   H+ + 3 oxo palmitoyl ACPs + NADPH → R 3 Hydroxypalmitoyl ACPs + NADP  (plastid)

26. 4.2.1.61-RXN:a 3-hydroxypalmitoyl-[acyl-carrier protein] dehydratase (4.2.1.61_RXN_p)
   R 3 Hydroxypalmitoyl ACPs → 2 Hexadecenoyl ACPs + H2O  (plastid)

27. RXN-9663:Enoyl-[acyl-carrier protein] reductase (NADPH, B-specific) (RXN_9663_p), EC 1.3.1.9
   2 Hexadecenoyl ACPs + NADH + H+ → Palmitoyl_ACPs + NAD  (plastid)

28. RXN-9549:NIL (RXN_9549_p), EC 3.1.2.14
   H2O + Palmitoyl_ACPs → ACP + Palmitate + H+  (plastid)